One subsystem of 28117.0 (lanl/friendlyNets), a genome-scale metabolic model of Alistipes putredinis: 6 reactions and 5 genes.
The model file names no subsystems; reactions are grouped by the subsystem or pathway that their identifiers have in BiGG, VMH, KEGG or MetaCyc, so a group may be only a fragment of its pathway.

- meso-2,6-Diaminopimelate + H+ => L-Lysine + CO2 in the cytosol. meso-2,6-diaminoheptanedioate carboxy-lyase (L-lysine-forming) (EC 4.1.1.20), encoded by UKI38850.1.
- Pyruvate + L-Aspartate4-semialdehyde <=> (2S,4S)-4-Hydroxy-2,3,4,5-tetrahydrodipicolinate + H2O + H+ in the cytosol. L-aspartate-4-semialdehyde hydro-lyase [adding pyruvate and cyclizing; (2S,4S)-4-hydroxy-2,3,4,5-tetrahydrodipicolinate-forming] (EC 4.3.3.7), encoded by UKI39698.1.
- L-2-Amino-6-oxopimelate => H2O + H+ + tetrahydrodipicolinate in the cytosol. rxn03012 (EC 3.5.99.-), no gene assigned.
- tetrahydrodipicolinate + H2O + Succinyl-CoA => N-Succinyl-L-2-amino-6-oxopimelate + CoA in the cytosol. Succinyl-CoA:2,3,4,5-tetrahydropyridine-2,6-dicarboxylate N-succinyltransferase (EC 2.3.1.117), encoded by UKI39805.1.
- UDP-N-acetylmuramoyl-L-alanyl-D-glutamate + ATP + meso-2,6-Diaminopimelate => ADP + Phosphate + H+ + UDP-N-acetylmuramoyl-L-alanyl-D-gamma-glutamyl-meso-2-6-diaminopimelate in the cytosol. UDP-N-acetylmuramoyl-L-alanyl-D-glutamate:(L)-meso-2,6-diaminoheptanedioate gamma-ligase (ADP-forming) (EC 6.3.2.13), no gene assigned.
- UDP-N-acetylmuramoyl-L-alanyl-D-gamma-glutamyl-meso-2-6-diaminopimelate + ATP + Ala-Ala => UDP-N-acetylmuramoyl-L-alanyl-D-glutamyl-6-carboxy-L-lysyl-D-alanyl- D-alanine + ADP + Phosphate + H+ in the cytosol. UDP-N-acetylmuramoyl-L-alanyl-D-glutamyl-meso-2,6-diaminoheptanedioate:D-alanyl-D-alanine ligase(ADP-forming) (EC 6.3.2.10, 6.3.2.15), encoded by UKI39875.1 or UKI40043.1.

Genes: UKI38850.1, UKI39875.1, UKI40043.1, UKI39805.1, UKI39698.1

Subsystem: Lysine biosynthesis